One subsystem of Model Exported from COBRA Toolbox (emilpaulitz/PCM), a genome-scale metabolic model of an organism or community that the file does not name: 4 reactions and 2 genes.

reaction | equation | compartment | EC | gene rule | PMID
pyridoxine 5'-phosphate:oxygen oxidoreductase | O2, oxygen + Pyridoxine phosphate => Pyridoxal phosphate + Hydrogen peroxide | chloroplast | - | ATCol_0_5G47810 | -
pyridoxamine-5'-phosphate:oxygen oxidoreductase (deaminating) | H2O, water + O2, oxygen + H+, proton + Pyridoxamine phosphate => Pyridoxal phosphate + Hydrogen peroxide + Ammonia | chloroplast | - | ATCol_0_5G47810 | -
pyridoxine:NADP+ 4-oxidoreductase | Nicotinamide adenine dinucleotide phosphate + Pyridoxine => Nicotinamide adenine dinucleotide phosphate - reduced + H+, proton + Pyridoxal | chloroplast | - | ATCol_0_5G51190 | -
pyridoxine:NADP+ 4-oxidoreductase (reversible) | Nicotinamide adenine dinucleotide phosphate - reduced + H+, proton + Pyridoxal => Nicotinamide adenine dinucleotide phosphate + Pyridoxine | chloroplast | - | ATCol_0_5G51190 | -

Genes: ATCol_0_5G47810, ATCol_0_5G51190

Subsystem: MetaCyc:pyridoxal 5'-phosphate salvage I